v4.1.2 (Halion1/dFBA-Y.lipo): Reactions with no subsystem (part 1 of 3)
Organism: Yarrowia lipolytica
679 reactions and 183 genes.

reaction | equation | compartment | EC | gene rule | PMID
1,6-beta-glucan synthase | UDP-D-glucose [cytoplasm] → (1-6)-beta-D-glucan [cell envelope] + H+ [cytoplasm] + UDP [cytoplasm] | several | - | YALI0C14190g | 8321211
1-acyl-sn-gylcerol-3-phosphate acyltransferase | acyl-CoA + 1-acyl-sn-glycerol 3-phosphate → CoA + phosphatidate | endoplasmic reticulum membrane | 2.3.1.51 | YALI0E18964g or YALI0F19514g | -
1-acyl-sn-gylcerol-3-phosphate acyltransferase | acyl-CoA + 1-acyl-sn-glycerol 3-phosphate → CoA + phosphatidate | lipid particle | 2.3.1.51 | YALI0E18964g or YALI0F10010g or YALI0D17534g | -
4-aminobenzoate synthase | 4-amino-4-deoxychorismate → 4-aminobenzoate + H+ + pyruvate | cytoplasm | 4.1.3.38 | YALI0D16269g | -
4-aminobenzoate transport | 4-aminobenzoate [cytoplasm] ⇌ 4-aminobenzoate [extracellular] | several | - | - | -
4-aminobenzoate transport | 4-aminobenzoate [cytoplasm] ⇌ 4-aminobenzoate [mitochondrion] | several | - | - | -
pyruvate transport | H+ [extracellular] + pyruvate [extracellular] ⇌ H+ [cytoplasm] + pyruvate [cytoplasm] | several | - | YALI0C15488g or YALI0C21406g or YALI0D20108g or YALI0D24607g or YALI0E32901g | -
pyruvate transport | H+ [cytoplasm] + pyruvate [cytoplasm] → H+ [mitochondrion] + pyruvate [mitochondrion] | several | - | YALI0F00264g and YALI0C03223g | 22628558
(R)-Lactate:NAD+ oxidoreductase | (R)-lactate + NAD ⇌ NADH + H+ + pyruvate | mitochondrion | - | - | -
4PP-IP5 depyrophosphorylation to IP6 | 4-diphospho-1D-myo-inositol pentakisphosphate + H2O ⇌ 2 H+ + myo-inositol hexakisphosphate + phosphate | cytoplasm | 2.7.4.21, 2.7.4.24, 3.6.1.52, 3.6.1.60 | YALI0A04675g or YALI0B13464g | 17412958
6PP-IP5 depyrophosphorylation to IP6 | 6-diphospho-1D-myo-inositol pentakisphosphate + H2O ⇌ 2 H+ + myo-inositol hexakisphosphate + phosphate | cytoplasm | 2.7.4.21, 2.7.4.24, 3.6.1.52, 3.6.1.60 | YALI0A04675g or YALI0B13464g | 17412958
inositol hexakisphosphate transport | myo-inositol hexakisphosphate [cytoplasm] ⇌ myo-inositol hexakisphosphate [nucleus] | several | - | - | -
5-diphosphoinositol-1,2,3,4,6-pentakisphosphate diphosphohydrolase | 5-diphospho-1D-myo-inositol pentakisphosphate + H2O → 2 H+ + myo-inositol hexakisphosphate + phosphate | cytoplasm | 3.6.1.52, 3.6.1.60 | YALI0A04675g | 10419486
5-methylthioribose-1-phosphate isomerase | S-methyl-5-thio-alpha-D-ribose 1-phosphate ⇌ S-methyl-5-thio-D-ribulose 1-phosphate | cytoplasm | - | YALI0A16698g | 14506228
5-methylthio-5-deoxy-D-ribulose 1-phosphate dehydratase | S-methyl-5-thio-D-ribulose 1-phosphate → 5-(methylsulfanyl)-2,3-dioxopentyl phosphate + H2O | cytoplasm | - | YALI0C20427g | 14506228
5PP-IP5 pyrophosphorylation to 4,5-PP2-IP4 | 5-diphospho-1D-myo-inositol pentakisphosphate + 2 H+ + phosphate ⇌ 4,5-bis(diphospho)-1D-myo-inositol tetrakisphosphate + H2O | cytoplasm | 2.7.4.21, 2.7.4.24 | YALI0B13464g | 17412958
5PP-IP5 pyrophosphorylation to 5,6-PP2-IP4 | 5-diphospho-1D-myo-inositol pentakisphosphate + 2 H+ + phosphate ⇌ 5,6-bis(diphospho)-1D-myo-inositol tetrakisphosphate + H2O | cytoplasm | 2.7.4.21, 2.7.4.24 | YALI0B13464g | 17412958
diphosphoinositol-1,3,4,6-tetrakisphosphate diphosphohydrolase | 5,6-bis(diphospho)-1D-myo-inositol tetrakisphosphate + 3 H2O → 6 H+ + myo-inositol 1,3,4,5,6-pentakisphosphate + 3 phosphate | cytoplasm | 3.6.1.52, 3.6.1.60 | YALI0A04675g | 10419486
1D-myo-inositol 1,3,4,5,6-pentakisphosphate diffusion | myo-inositol 1,3,4,5,6-pentakisphosphate [cytoplasm] ⇌ myo-inositol 1,3,4,5,6-pentakisphosphate [nucleus] | several | - | - | -
ADP-ribose 2,3-cyclic phosphodiesterase | 2',3'-cyclic AMP + H+ + H2O → adenosine 2'-phosphate | cytoplasm | 3.1.4.37 | YALI0A20295g | 10734185
dihydroneopterin monophosphate dephosphorylase | H2O + 7,8-dihydroneopterin 3'-phosphate → 7,8-dihydroneopterin + phosphate | cytoplasm | 3.6.-.- | YALI0E33495g | -
dhnpt transport | 7,8-dihydroneopterin [cytoplasm] ⇌ 7,8-dihydroneopterin [mitochondrion] | several | - | - | -
ethyl acetate-hydrolyzing esterase | ethyl acetate + H2O → acetate + ethanol + H+ | cytoplasm | 3.1.-.- | YALI0B07227g | 10855721
acetate transport | acetate [cytoplasm] ⇌ acetate [extracellular] | several | - | YALI0C23298g or YALI0C23617g or YALI0E12837g or YALI0E27291g or YALI0F13145g or YALI0F16225g | 14968426
acetate transport | acetate [cytoplasm] ⇌ acetate [nucleus] | several | - | - | -
ethanol transport | ethanol [cytoplasm] ⇌ ethanol [extracellular] | several | - | - | -
ethanol transport, mitochondrial | ethanol [cytoplasm] ⇌ ethanol [mitochondrion] | several | - | - | -
glutathione peroxidase, mitochondria | 2 glutathione + hydrogen peroxide ⇌ glutathione disulfide + 2 H2O | mitochondrion | - | YALI0F21219g | 12138088
heme O monooxygenase | heme o + NADH + oxygen → H2O + heme a + NAD | mitochondrion | 1.18.1.6 | YALI0B14839g and YALI0B02222g | 11788607
heme a transport | heme a [mitochondrion] ⇌ heme a [cytoplasm] | several | - | - | -
hydrogen peroxide reductase (thioredoxin) | hydrogen peroxide + TRX1 → 2 H2O + TRX1 disulphide | cytoplasm | 1.11.1.15 | YALI0E31647g and YALI0B15125g | 15210711
oxidized thioredoxin transport | TRX1 disulphide [cytoplasm] ⇌ TRX1 disulphide [peroxisome] | several | - | - | -
hydrogen peroxide reductase (thioredoxin) | hydrogen peroxide + TRX1 → 2 H2O + TRX1 disulphide | mitochondrion | 1.11.1.15 | YALI0F08195g and YALI0F01496g | 10821871
isoamyl acetate-hydrolyzing esterase | H2O + isoamyl acetate → acetate + H+ + isoamylol | cytoplasm | 3.1.-.- | YALI0B07227g | 10855721
isoamyl alcohol transport | isoamylol [cytoplasm] ⇌ isoamylol [extracellular] | several | - | - | -
isoamyl alcohol transport | isoamylol [cytoplasm] ⇌ isoamylol [mitochondrion] | several | - | - | -
isobutyl acetate-hydrolyzing esterase | H2O + isobutyl acetate → acetate + H+ + isobutanol | cytoplasm | 3.1.-.- | YALI0B07227g | 10855721
isobutyl alcohol transport | isobutanol [cytoplasm] ⇌ isobutanol [extracellular] | several | - | - | -
isobutyl alcohol transport | isobutanol [cytoplasm] ⇌ isobutanol [mitochondrion] | several | - | - | -
leukotriene A4 hydrolase | H2O + leukotriene A4 ⇌ (5S,6S)-di-HETE | cytoplasm | 3.3.2.6 | YALI0F00396g | 11601994
leukotriene A4 hydrolase | H2O + leukotriene A4 ⇌ (5S,6S)-di-HETE | nucleus | 3.3.2.6 | YALI0F00396g | 11601994
leukotriene A4 hydrolase | H2O + leukotriene A4 ⇌ Delta(6)-trans,Delta(8)-cis-leukotriene B4 | cytoplasm | 3.3.2.6 | YALI0F00396g | 11601994
leukotriene A4 hydrolase | H2O + leukotriene A4 ⇌ Delta(6)-trans,Delta(8)-cis-leukotriene B4 | nucleus | 3.3.2.6 | YALI0F00396g | 11601994
leukotriene A4 hydrolase | H2O + leukotriene A4 ⇌ leukotriene B4 | cytoplasm | 3.3.2.6 | YALI0F00396g | 11601994
leukotriene A4 hydrolase | H2O + leukotriene A4 ⇌ leukotriene B4 | nucleus | 3.3.2.6 | YALI0F00396g | 11601994
NADH dehydrogenase, cytosolic/mitochondrial | H+ [cytoplasm] + NADH [cytoplasm] + ubiquinone-6 [mitochondrion] → NAD [cytoplasm] + ubiquinol-6 [mitochondrion] | several | 1.6.5.9 | YALI0F25135g | 9733747
NADH:ubiquinone oxidoreductase | H+ + NADH + ubiquinone-6 → NAD + ubiquinol-6 | mitochondrion | 1.6.5.9 | YALI0F25135g | -
nucleoside diphosphatase | H2O + UDP → H+ + phosphate + UMP | Golgi | 3.6.1.42 | YALI0C17941g | -
nucleoside-diphosphatase (GDP), Golgi | GDP + H2O → GMP + H+ + phosphate | Golgi | 3.6.1.42 | YALI0C17941g | -
GDP-mannose antiport | GDP-alpha-D-mannose [cytoplasm] + GMP [Golgi] → GDP-alpha-D-mannose [Golgi] + GMP [cytoplasm] | several | - | YALI0F21791g | 9395539
GDP-alpha-D-mannose transport | GDP-alpha-D-mannose [cytoplasm] ⇌ GDP-alpha-D-mannose [Golgi] | several | - | - | -
5'-nucleotidase (GMP) | GMP + H2O → guanosine + phosphate | cytoplasm | - | YALI0F26785g | 23670538
guanosine transport | guanosine [cytoplasm] → guanosine [mitochondrion] | several | - | - | -
taurcholate via ABC system | ATP [cytoplasm] + H2O [cytoplasm] + taurocholic acid [cytoplasm] → ADP [cytoplasm] + H+ [cytoplasm] + phosphate [cytoplasm] + taurocholic acid [vacuole] | several | - | YALI0E14234g | 9182565
thioredoxin | hydrogen peroxide + TRX1 → 2 H2O + TRX1 disulphide | nucleus | 1.11.1.15 | YALI0E31647g and YALI0E19448g | 12730197
(R)-mevalonate transport | (R)-mevalonate [extracellular] ⇌ (R)-mevalonate [cytoplasm] | several | - | - | 15215118
3-hexaprenyl-4,5-dihydroxybenzoate transport | 3-hexaprenyl-4,5-dihydroxybenzoic acid [cytoplasm] ⇌ 3-hexaprenyl-4,5-dihydroxybenzoic acid [mitochondrion] | several | - | - | 11583838
4-aminobutyrate transport | gamma-aminobutyrate [extracellular] + H+ [extracellular] → gamma-aminobutyrate [cytoplasm] + H+ [cytoplasm] | several | - | YALI0A03135g or YALI0A07579g or YALI0A19558g or YALI0B09537g or YALI0D00495g or YALI0D15422g or YALI0D17688g or YALI0E07205g or YALI0F01078g | -
4-aminobutyrate transport | gamma-aminobutyrate [cytoplasm] ⇌ gamma-aminobutyrate [mitochondrion] | several | - | - | -
5-aminolevulinate transport | 5-aminolevulinate [extracellular] + H+ [extracellular] → 5-aminolevulinate [cytoplasm] + H+ [cytoplasm] | several | - | YALI0A03135g or YALI0A07579g or YALI0A19558g or YALI0D00495g or YALI0D17688g or YALI0E07205g or YALI0F01078g | -
5-aminolevulinate transport | 5-aminolevulinate [cytoplasm] ⇌ 5-aminolevulinate [mitochondrion] | several | - | - | -
5-formyltetrahydrofolic acid transport | 5-formyltetrahydrofolic acid [extracellular] ⇌ 5-formyltetrahydrofolic acid [cytoplasm] | several | - | - | 8573145
8-Amino-7-oxononanoate transport | H+ [extracellular] + 8-amino-7-oxononanoate [extracellular] ⇌ H+ [cytoplasm] + 8-amino-7-oxononanoate [cytoplasm] | several | - | YALI0F01078g or YALI0A19558g or YALI0E07205g or YALI0D17688g or YALI0A03135g or YALI0D00495g or YALI0E18139g or YALI0A07579g | 10333520
acetic ester transport | ethyl acetate [cytoplasm] → ethyl acetate [extracellular] | several | - | - | 10653746
adenine transport | adenine [extracellular] + H+ [extracellular] → adenine [cytoplasm] + H+ [cytoplasm] | several | - | YALI0D07392g or YALI0F30569g | -
adenine transport | adenine [cytoplasm] ⇌ adenine [mitochondrion] | several | - | - | -
adenosine transport | adenosine [extracellular] + H+ [extracellular] → adenosine [cytoplasm] + H+ [cytoplasm] | several | - | YALI0C23342g | 10827169
ADP/ATP transporter | ADP [cytoplasm] + ATP [mitochondrion] ⇌ ADP [mitochondrion] + ATP [cytoplasm] | several | - | YALI0A10659g or YALI0D08228g or YALI0F19712g | 22672422, 7003152, 14998997
ADP/ATP transporter | ADP [peroxisome] + ATP [cytoplasm] + H+ [peroxisome] → ADP [cytoplasm] + ATP [peroxisome] + H+ [cytoplasm] | several | - | YALI0E03058g | -
allantoate uniport | allantoate [extracellular] → allantoate [cytoplasm] | several | - | YALI0C13574g or YALI0C16907g or YALI0D05819g or YALI0D13970g or YALI0F16423g | -
allantoin uniport | allantoin [extracellular] → allantoin [cytoplasm] | several | - | YALI0D05621g | -
ammonia transport | ammonium [extracellular] ⇌ ammonium [cytoplasm] | several | - | YALI0E27203g or YALI0F12925g or YALI0F16896g | 12966084
AMP/ATP transporter | AMP [peroxisome] + ATP [cytoplasm] + H+ [peroxisome] → AMP [cytoplasm] + ATP [peroxisome] + H+ [cytoplasm] | several | - | YALI0E03058g | -
biotin uptake | H+ [extracellular] + biotin [extracellular] → biotin [cytoplasm] + H+ [cytoplasm] | several | - | YALI0C00627g or YALI0C17281g or YALI0C17303g | -
choline transport | choline [extracellular] + H+ [extracellular] → choline [cytoplasm] + H+ [cytoplasm] | several | - | YALI0A18183g | -
choline transport | choline [cell envelope] ⇌ choline [cytoplasm] | several | - | - | -
coenzyme A transport | CoA [cytoplasm] → CoA [mitochondrion] | several | - | YALI0F15433g | 11158296
CTP transport | CMP [mitochondrion] + CTP [cytoplasm] + H+ [cytoplasm] → CMP [cytoplasm] + CTP [mitochondrion] + H+ [mitochondrion] | several | - | YALI0F05500g | 16844075
CTP transport, mitochondrion-mitochondrial membrane | CTP [mitochondrion] ⇌ CTP [mitochondrial membrane] | several | - | - | -
CTP/CMP antiport | CMP [mitochondrion] + CTP [cytoplasm] + 2 H+ [cytoplasm] → CMP [cytoplasm] + CTP [mitochondrion] + 2 H+ [mitochondrion] | several | - | YALI0F05500g | 16194150
cytidine transport | cytidine [extracellular] + H+ [extracellular] → cytidine [cytoplasm] + H+ [cytoplasm] | several | - | YALI0C23342g | 10827170
cytosine transport | cytosine [extracellular] + H+ [extracellular] → cytosine [cytoplasm] + H+ [cytoplasm] | several | - | YALI0D07392g or YALI0F30569g | -
D-lactate transport | (R)-lactate [extracellular] + H+ [extracellular] ⇌ (R)-lactate [cytoplasm] + H+ [cytoplasm] | several | - | YALI0C15488g or YALI0C21406g or YALI0D20108g or YALI0D24607g or YALI0E32901g | -
D-lactate transport | (R)-lactate [cytoplasm] + H+ [cytoplasm] → (R)-lactate [mitochondrion] + H+ [mitochondrion] | several | - | - | 14871487
episterol transport | episterol [extracellular] ⇌ episterol [cytoplasm] | several | - | YALI0E14729g or YALI0F17996g or YALI0D25828g or YALI0B02544g or YALI0C20265g or YALI0B12980g | 12077145
episterol transport, cytoplasm-ER membrane | episterol [cytoplasm] ⇌ episterol [endoplasmic reticulum membrane] | several | - | - | -
episterol transport, ER membrane-lipid particle | episterol [endoplasmic reticulum membrane] ⇌ episterol [lipid particle] | several | - | - | -
ergosterol transport | ergosterol [extracellular] ⇌ ergosterol [cytoplasm] | several | - | YALI0E14729g or YALI0F17996g or YALI0D25828g or YALI0B02544g or YALI0C20265g or YALI0B12980g | 12077145
UDP-glucose:ergosterol glucosyltransferase | ergosterol + UDP-D-glucose → ergosterol 3-beta-D-glucoside + H+ + UDP | cytoplasm | 2.4.1.173 | YALI0D18403g | 10224056
ergosterol transport | ergosterol [endoplasmic reticulum] ⇌ ergosterol [cytoplasm] | several | - | - | -
ergosterol transport | ergosterol [cytoplasm] ⇌ ergosterol [lipid particle] | several | - | - | -
ergosterol transport | ergosterol [cytoplasm] ⇌ ergosterol [cell envelope] | several | - | - | -
ergosterol transport, cytoplasm-ER membrane | ergosterol [cytoplasm] ⇌ ergosterol [endoplasmic reticulum membrane] | several | - | - | -
ergosterol transport, ER-ER membrane | ergosterol [endoplasmic reticulum] ⇌ ergosterol [endoplasmic reticulum membrane] | several | - | - | -
ethanolamine transport | ethanolamine [extracellular] ⇌ ethanolamine [cytoplasm] | several | - | - | 15201274
fadH2 transport | FADH2 [mitochondrion] → FADH2 [cytoplasm] | several | - | YALI0A16863g | 8631763
fecosterol transport | fecosterol [extracellular] ⇌ fecosterol [cytoplasm] | several | - | YALI0B02544g or YALI0F17996g or YALI0B12980g or YALI0C20265g or YALI0E14729g | 12077145
fecosterol transport, cytoplasm-ER membrane | fecosterol [cytoplasm] ⇌ fecosterol [endoplasmic reticulum membrane] | several | - | - | -
fecosterol transport, ER membrane-lipid particle | fecosterol [endoplasmic reticulum membrane] ⇌ fecosterol [lipid particle] | several | - | - | -
folic acid transport | folate [extracellular] ⇌ folate [cytoplasm] | several | - | - | 15215118
glutathione transport | glutathione [extracellular] → glutathione [cytoplasm] | several | - | YALI0C22616g | 10788431
reduced glutathione via ABC system | ATP [cytoplasm] + glutathione [cytoplasm] + H2O [cytoplasm] → ADP [cytoplasm] + glutathione [vacuole] + H+ [cytoplasm] + phosphate [cytoplasm] | several | - | YALI0E25069g or YALI0F12089g | 9729482
glutathione transport | glutathione [cytoplasm] ⇌ glutathione [vacuole] | several | - | YALI0E25069g or YALI0F12089g | 10790694
glycero-3-phospho-1-inositol transport | 1-(sn-glycero-3-phospho)-1D-myo-inositol [extracellular] ⇌ 1-(sn-glycero-3-phospho)-1D-myo-inositol [cytoplasm] | several | - | YALI0D08382g | 15145930
1-(sn-glycero-3-phospho)-1D-myo-inositol transport, cell envelope-cytoplasm | 1-(sn-glycero-3-phospho)-1D-myo-inositol [cell envelope] ⇌ 1-(sn-glycero-3-phospho)-1D-myo-inositol [cytoplasm] | several | - | - | -
glycero-3-phosphocholine transport | sn-glycero-3-phosphocholine [extracellular] ⇌ sn-glycero-3-phosphocholine [cytoplasm] | several | - | YALI0D08382g | 15145930
sn-glycero-3-phosphocholine transport, ER membrane-cytoplasm | sn-glycero-3-phosphocholine [endoplasmic reticulum membrane] ⇌ sn-glycero-3-phosphocholine [cytoplasm] | several | - | - | -
sn-glycero-3-phosphocholine transport, cell envelope-cytoplasm | sn-glycero-3-phosphocholine [cell envelope] ⇌ sn-glycero-3-phosphocholine [cytoplasm] | several | - | - | -
glycine transport | H+ [extracellular] + L-glycine [extracellular] ⇌ H+ [cytoplasm] + L-glycine [cytoplasm] | several | - | YALI0B09537g or YALI0B16522g or YALI0B19492g or YALI0B19800g or YALI0C00451g or YALI0C09889g or YALI0C17237g or YALI0D15422g or YALI0E10219g or YALI0F19866g | 9573211
glycine transport | L-glycine [cytoplasm] ⇌ L-glycine [mitochondrion] | several | - | - | -
glycogen vacuolar 'transport' via autophagy | glycogen [cytoplasm] → glycogen [vacuole] | several | - | - | 11486014
GTP/GDP translocase | GDP [mitochondrion] + GTP [cytoplasm] + H+ [cytoplasm] → GDP [cytoplasm] + GTP [mitochondrion] + H+ [mitochondrion] | several | - | YALI0C14498g | 14998997
guanine transport | guanine [extracellular] + H+ [extracellular] ⇌ guanine [cytoplasm] + H+ [cytoplasm] | several | - | YALI0D07392g or YALI0F30569g | -
guanine transport | guanine [cytoplasm] ⇌ guanine [mitochondrion] | several | - | - | -
inositol transport | H+ [extracellular] + myo-inositol [extracellular] → H+ [cytoplasm] + myo-inositol [cytoplasm] | several | - | YALI0F23903g | -
myo-inositol transport, cytoplasm-ER membrane | myo-inositol [cytoplasm] ⇌ myo-inositol [endoplasmic reticulum membrane] | several | - | - | -
iron (II) transport | iron [cytoplasm] → iron [mitochondrion] | several | - | - | 9660806
isoamyl acetate transport | isoamyl acetate [cytoplasm] → isoamyl acetate [extracellular] | several | - | - | 10653746
isobutyl acetate transport | isobutyl acetate [cytoplasm] → isobutyl acetate [extracellular] | several | - | - | 10653746
isopentenyl diphosphate transport | isopentenyl diphosphate [cytoplasm] ⇌ isopentenyl diphosphate [mitochondrion] | several | - | - | 11583838
L-alanine transport | H+ [extracellular] + L-alanine [extracellular] ⇌ H+ [cytoplasm] + L-alanine [cytoplasm] | several | - | YALI0B09537g or YALI0B16522g or YALI0B19492g or YALI0B19800g or YALI0C00451g or YALI0C09889g or YALI0C17237g or YALI0D15422g or YALI0E10219g or YALI0F19866g | 7495881, 9489675
L-arganine transport | H+ [extracellular] + L-arginine [extracellular] ⇌ H+ [cytoplasm] + L-arginine [cytoplasm] | several | - | YALI0B16522g or YALI0B19338g or YALI0B19492g or YALI0B19800g or YALI0C00451g or YALI0C09889g or YALI0C17237g or YALI0E10219g or YALI0F19866g | -
arginine transport | H+ [cytoplasm] + L-arginine [cytoplasm] → H+ [mitochondrion] + L-arginine [mitochondrion] | several | - | - | 9874237
L-asparagine transport | H+ [extracellular] + L-asparagine [extracellular] ⇌ H+ [cytoplasm] + L-asparagine [cytoplasm] | several | - | YALI0B16522g or YALI0B19492g or YALI0B19800g or YALI0C00451g or YALI0C09889g or YALI0C17237g or YALI0D15422g or YALI0E10219g or YALI0F19866g | 8660458
L-asparagine transport | H+ [vacuole] + L-asparagine [cytoplasm] → H+ [cytoplasm] + L-asparagine [vacuole] | several | - | YALI0F30063g | 11274162
asparagine transport | L-asparagine [cytoplasm] → L-asparagine [mitochondrion] | several | - | - | -
L-aspartate transport | H+ [vacuole] + L-aspartate [vacuole] → H+ [cytoplasm] + L-aspartate [cytoplasm] | several | - | YALI0D11836g | 11274162
L-aspartate transport | H+ [extracellular] + L-aspartate [extracellular] ⇌ H+ [cytoplasm] + L-aspartate [cytoplasm] | several | - | YALI0B16522g or YALI0B19492g or YALI0B19800g or YALI0C00451g or YALI0C09889g or YALI0C17237g or YALI0D15422g or YALI0E10219g or YALI0E20713g or YALI0F19866g | -
aspartate-glutamate transporter | L-aspartate [cytoplasm] + L-glutamate [peroxisome] ⇌ L-glutamate [cytoplasm] + L-aspartate [peroxisome] | several | - | - | -
aspartate-glutamate transporter | L-aspartate [mitochondrion] + L-glutamate [cytoplasm] → L-aspartate [cytoplasm] + L-glutamate [mitochondrion] | several | - | YALI0D26147g | 14622413
L-glutamate transport | L-glutamate [cytoplasm] → L-glutamate [mitochondrion] | several | - | YALI0D26147g | 14622413
L-glutamate transport | H+ [extracellular] + L-glutamate [extracellular] ⇌ H+ [cytoplasm] + L-glutamate [cytoplasm] | several | - | YALI0B16522g or YALI0B19492g or YALI0B19800g or YALI0C00451g or YALI0C09889g or YALI0C17237g or YALI0D15422g or YALI0E10219g or YALI0E20713g or YALI0F19866g | -
L-glutamate transport | L-glutamate [cytoplasm] ⇌ L-glutamate [nucleus] | several | - | - | -
L-carnitine transport | (R)-carnitine [extracellular] ⇌ (R)-carnitine [cytoplasm] | several | - | YALI0C07678g | -
carnitine transport | (R)-carnitine [cytoplasm] → (R)-carnitine [peroxisome] | several | - | - | -
carnitine-acetylcarnitine carrier | (R)-carnitine [cytoplasm] + O-acetylcarnitine [peroxisome] → (R)-carnitine [peroxisome] + O-acetylcarnitine [cytoplasm] | several | - | - | -
carnithine-acetylcarnithine carrier | (R)-carnitine [mitochondrion] + O-acetylcarnitine [cytoplasm] → (R)-carnitine [cytoplasm] + O-acetylcarnitine [mitochondrion] | several | - | YALI0C02431g | -
O-acetylcarnintine transport into mitochondria | O-acetylcarnitine [cytoplasm] → O-acetylcarnitine [mitochondrion] | several | - | - | -
L-cystine transport | H+ [extracellular] + L-cysteine [extracellular] ⇌ H+ [cytoplasm] + L-cysteine [cytoplasm] | several | - | YALI0B16522g or YALI0B19492g or YALI0B19800g or YALI0C09889g or YALI0C17237g or YALI0E10219g or YALI0F19866g | 9573211
L-glutamate transport | H+ [vacuole] + L-glutamate [vacuole] → H+ [cytoplasm] + L-glutamate [cytoplasm] | several | - | YALI0D11836g | 11274162
L-glutamine transport | H+ [extracellular] + L-glutamine [extracellular] ⇌ H+ [cytoplasm] + L-glutamine [cytoplasm] | several | - | YALI0B16522g or YALI0B19492g or YALI0B19800g or YALI0C00451g or YALI0C09889g or YALI0C17237g or YALI0D15422g or YALI0E10219g or YALI0F19866g | -
L-glutamine transport | H+ [vacuole] + L-glutamine [cytoplasm] → H+ [cytoplasm] + L-glutamine [vacuole] | several | - | YALI0F30063g | 11274162
L-glutamine transport | L-glutamine [cytoplasm] ⇌ L-glutamine [nucleus] | several | - | - | -
L-histidine transport | H+ [extracellular] + L-histidine [extracellular] ⇌ H+ [cytoplasm] + L-histidine [cytoplasm] | several | - | YALI0B16522g or YALI0B19492g or YALI0B19800g or YALI0C09889g or YALI0C17237g or YALI0E10219g or YALI0F19866g | -
hnRNP arginine N-methyltransferase | L-histidine + S-adenosyl-L-methionine → H+ + N(pros)-methyl-L-histidine + S-adenosyl-L-homocysteine | cytoplasm | 2.1.1.- | YALI0E18282g | 8647869
S-adenosyl-L-homocysteine transport | S-adenosyl-L-homocysteine [cytoplasm] ⇌ S-adenosyl-L-homocysteine [mitochondrion] | several | - | - | -
S-adenosyl-L-homocysteine transport, cytoplasm-ER membrane | S-adenosyl-L-homocysteine [cytoplasm] ⇌ S-adenosyl-L-homocysteine [endoplasmic reticulum membrane] | several | - | - | -
L-histidine transport, mitochondrial | L-histidine [cytoplasm] → L-histidine [mitochondrion] | several | - | - | -
L-isoleucine transport | H+ [extracellular] + L-isoleucine [extracellular] ⇌ H+ [cytoplasm] + L-isoleucine [cytoplasm] | several | - | YALI0B16522g or YALI0B19492g or YALI0B19800g or YALI0C09889g or YALI0C17237g or YALI0E10219g or YALI0F19866g | -
L-isoleucine transport | H+ [vacuole] + L-isoleucine [cytoplasm] → H+ [cytoplasm] + L-isoleucine [vacuole] | several | - | YALI0F30063g | 11274162
L-lactate transport | (S)-lactate [extracellular] + H+ [extracellular] → (S)-lactate [cytoplasm] + H+ [cytoplasm] | several | - | YALI0C15488g or YALI0C21406g or YALI0D20108g or YALI0D24607g or YALI0E32901g | 10198029
L-lactate transport | (S)-lactate [cytoplasm] ⇌ (S)-lactate [mitochondrion] | several | - | YALI0C15488g or YALI0C21406g or YALI0D20108g or YALI0D24607g or YALI0E32901g | 17761666
(S)-lactate transporter [c] - [p] | (S)-lactate [cytoplasm] ⇌ (S)-lactate [peroxisome] | several | - | - | -
Peroxisomal lactate dehydrogenase | (S)-lactate + oxygen → 3-(4-hydroxyphenyl)pyruvate + hydrogen peroxide | peroxisome | - | - | -
L-leucine transport | H+ [extracellular] + L-leucine [extracellular] ⇌ H+ [cytoplasm] + L-leucine [cytoplasm] | several | - | YALI0B16522g or YALI0B19492g or YALI0B19800g or YALI0C09889g or YALI0C17237g or YALI0E10219g or YALI0F19866g | -
L-leucine transport, vacuoluar | H+ [vacuole] + L-leucine [cytoplasm] → H+ [cytoplasm] + L-leucine [vacuole] | several | - | YALI0F30063g | 11274162
L-lysine transport | H+ [extracellular] + L-lysine [extracellular] ⇌ H+ [cytoplasm] + L-lysine [cytoplasm] | several | - | YALI0B09537g or YALI0B16522g or YALI0B19338g or YALI0B19492g or YALI0B19800g or YALI0C09889g or YALI0C17237g or YALI0E10219g or YALI0F19866g | -
lysine transport | L-lysine [cytoplasm] → L-lysine [mitochondrion] | several | - | - | -
L-methionine transport | H+ [extracellular] + L-methionine [extracellular] ⇌ H+ [cytoplasm] + L-methionine [cytoplasm] | several | - | YALI0B16522g or YALI0B19492g or YALI0B19800g or YALI0C09889g or YALI0C17237g or YALI0E10219g or YALI0F19866g or YALI0F25795g | -
L-phenylalanine transport | H+ [extracellular] + L-phenylalanine [extracellular] ⇌ H+ [cytoplasm] + L-phenylalanine [cytoplasm] | several | - | YALI0B16522g or YALI0B19492g or YALI0B19800g or YALI0C09889g or YALI0C17237g or YALI0E10219g or YALI0F19866g | -
phenylalanine transport | L-phenylalanine [cytoplasm] → L-phenylalanine [mitochondrion] | several | - | - | -
L-proline transport | H+ [extracellular] + L-proline [extracellular] ⇌ H+ [cytoplasm] + L-proline [cytoplasm] | several | - | YALI0B09537g or YALI0B16522g or YALI0B19492g or YALI0B19800g or YALI0C09889g or YALI0C17237g or YALI0D15422g or YALI0E10219g or YALI0F19866g | -
L-proline transport | L-proline [cytoplasm] ⇌ L-proline [mitochondrion] | several | - | - | -
L-serine transport | H+ [extracellular] + L-serine [extracellular] ⇌ H+ [cytoplasm] + L-serine [cytoplasm] | several | - | YALI0B16522g or YALI0B19492g or YALI0B19800g or YALI0C00451g or YALI0C09889g or YALI0C17237g or YALI0D15422g or YALI0E10219g or YALI0E20713g or YALI0F19866g | -
L-serine transport | L-serine [cytoplasm] ⇌ L-serine [endoplasmic reticulum] | several | - | - | -
serine transport | L-serine [cytoplasm] ⇌ L-serine [mitochondrion] | several | - | - | -
L-serine transport, cytoplasm-ER membrane | L-serine [cytoplasm] ⇌ L-serine [endoplasmic reticulum membrane] | several | - | - | -
L-threonine transport | H+ [extracellular] + L-threonine [extracellular] ⇌ H+ [cytoplasm] + L-threonine [cytoplasm] | several | - | YALI0B16522g or YALI0B19492g or YALI0B19800g or YALI0C09889g or YALI0C17237g or YALI0E10219g or YALI0F19866g | 9489675
threonine transport | L-threonine [cytoplasm] → L-threonine [mitochondrion] | several | - | - | -
L-tryptophan transport | H+ [extracellular] + L-tryptophan [extracellular] ⇌ H+ [cytoplasm] + L-tryptophan [cytoplasm] | several | - | YALI0B16522g or YALI0B19492g or YALI0B19800g or YALI0C09889g or YALI0C17237g or YALI0E10219g or YALI0F19866g | 9573211
tryptophan transport | L-tryptophan [cytoplasm] → L-tryptophan [mitochondrion] | several | - | - | -
L-tyrosine transport | H+ [extracellular] + L-tyrosine [extracellular] ⇌ H+ [cytoplasm] + L-tyrosine [cytoplasm] | several | - | YALI0B16522g or YALI0B19492g or YALI0B19800g or YALI0C09889g or YALI0C17237g or YALI0E10219g or YALI0F19866g | -
L-tyrosine transport | H+ [vacuole] + L-tyrosine [cytoplasm] → H+ [cytoplasm] + L-tyrosine [vacuole] | several | - | YALI0F30063g | 15572352
tyrosine transport | L-tyrosine [cytoplasm] → L-tyrosine [mitochondrion] | several | - | - | -
tyrosine transport | L-tyrosine [cytoplasm] ⇌ L-tyrosine [peroxisome] | several | - | - | -
L-valine transport | H+ [extracellular] + L-valine [extracellular] ⇌ H+ [cytoplasm] + L-valine [cytoplasm] | several | - | YALI0B16522g or YALI0B19492g or YALI0B19800g or YALI0C09889g or YALI0C17237g or YALI0E10219g or YALI0F19866g | -
valine transport | L-valine [cytoplasm] ⇌ L-valine [mitochondrion] | several | - | - | -
lanosterol transport | lanosterol [extracellular] ⇌ lanosterol [cytoplasm] | several | - | YALI0E14729g or YALI0F17996g or YALI0D25828g or YALI0B02544g or YALI0C20265g or YALI0B12980g | 12077145
lanosterol transport, cytoplasm-ER membrane | lanosterol [cytoplasm] ⇌ lanosterol [endoplasmic reticulum membrane] | several | - | - | -
lanosterol transport, ER membrane-lipid particle | lanosterol [endoplasmic reticulum membrane] ⇌ lanosterol [lipid particle] | several | - | - | -
maltose transport | H+ [extracellular] + maltose [extracellular] → H+ [cytoplasm] + maltose [cytoplasm] | several | - | YALI0A14212g or YALI0B00396g | 7483839
NAD transport | NAD [cytoplasm] → NAD [mitochondrion] | several | - | YALI0E16478g | 16291748, 9169870
NAD transport | dAMP [mitochondrion] + NAD [cytoplasm] → dAMP [cytoplasm] + NAD [mitochondrion] | several | - | YALI0E16478g | 16291748
deoxyadenylate kinase | ATP + dAMP ⇌ ADP + dADP | cytoplasm | - | YALI0F09339g | -
dADP transport | dADP [cytoplasm] ⇌ dADP [nucleus] | several | - | - | -
NAD transport | AMP [mitochondrion] + NAD [cytoplasm] → AMP [cytoplasm] + NAD [mitochondrion] | several | - | YALI0E16478g | 16291748
NAD transport | dGMP [mitochondrion] + NAD [cytoplasm] → dGMP [cytoplasm] + NAD [mitochondrion] | several | - | YALI0E16478g | 16291748
nicotinate transport | nicotinate [extracellular] ⇌ nicotinate [cytoplasm] | several | - | YALI0F21109g or YALI0E27247g or YALI0F19536g or YALI0C08569g or YALI0D10043g or YALI0F28193g or YALI0E20273g or YALI0D12100g or YALI0C02783g or YALI0E20471g or YALI0F05984g or YALI0F28369g | 10869563
ornithine transport | H+ [cytoplasm] + ornithine [mitochondrion] → H+ [mitochondrion] + ornithine [cytoplasm] | several | - | YALI0D06798g or YALI0A20988g | 10428783
orntithine transport | H+ [extracellular] + ornithine [extracellular] ⇌ H+ [cytoplasm] + ornithine [cytoplasm] | several | - | YALI0B16522g or YALI0B19338g or YALI0B19492g or YALI0B19800g or YALI0C00451g or YALI0C09889g or YALI0C17237g or YALI0E10219g or YALI0F19866g | -
oxaloacetate transport | H+ [cytoplasm] + oxaloacetate [cytoplasm] → H+ [mitochondrion] + oxaloacetate [mitochondrion] | several | - | YALI0E04048g | -
pantothenate transport | H+ [extracellular] + (R)-pantothenate [extracellular] ⇌ (R)-pantothenate [cytoplasm] + H+ [cytoplasm] | several | - | YALI0F06842g | -
pentaprenyl diphosphate transport | pentaprenyl diphosphate [cytoplasm] ⇌ pentaprenyl diphosphate [mitochondrion] | several | - | - | 11583838
phosphate transport | H+ [extracellular] + phosphate [extracellular] ⇌ H+ [cytoplasm] + phosphate [cytoplasm] | several | - | YALI0A15125g or YALI0A21307g or YALI0E23859g or YALI0E31064g | -
phosphate transport | H+ [cytoplasm] + phosphate [cytoplasm] → H+ [mitochondrion] + phosphate [mitochondrion] | several | - | YALI0C05753g or YALI0F14223g | -
potassium transport | H+ [extracellular] + potassium [extracellular] ⇌ H+ [cytoplasm] + potassium [cytoplasm] | several | - | YALI0B17864g | 3043197
putrescine transport | H+ [cytoplasm] + putrescine [extracellular] ⇌ H+ [extracellular] + putrescine [cytoplasm] | several | - | YALI0A15576g or YALI0F07062g | 9920864
putrescine transport | H+ [vacuole] + putrescine [cytoplasm] ⇌ H+ [cytoplasm] + putrescine [vacuole] | several | - | YALI0A15576g or YALI0F07062g | 11171066
pyridoxine symport | H+ [extracellular] + pyridoxine [extracellular] ⇌ H+ [cytoplasm] + pyridoxine [cytoplasm] | several | - | YALI0D07392g | 12649274
S-adenosyl-L-methionine transport | H+ [extracellular] + S-adenosyl-L-methionine [extracellular] → H+ [cytoplasm] + S-adenosyl-L-methionine [cytoplasm] | several | - | YALI0B16522g or YALI0B19492g or YALI0B19800g or YALI0C09889g or YALI0C17237g or YALI0E10219g or YALI0F19866g | -
diphthine synthase | 2-(3-amino-3-carboxypropyl)-L-histidine + S-adenosyl-L-methionine → 2-[3-carboxy-3-(methylammonio)propyl]-L-histidine + H+ + S-adenosyl-L-homocysteine | cytoplasm | 2.1.1.314 | YALI0F17138g | 1508200